esiliculosus (AuReMe/aureme_docker): hypusine biosynthesis
Organism: an organism or community that the file does not name
5 reactions and 1 gene.
The model file names no subsystems; reactions are grouped by the subsystem or pathway that their identifiers have in BiGG, VMH, KEGG or MetaCyc, so a group may be only a fragment of its pathway.

1. rxn07308
   NAD+ + spermidine -> H+ + dehydrospermidine + NADH  (cytosol)
   Genes: Ec-27_002000

2. RXN-13415
   dehydrospermidine + a [deoxyhypusine synthase]-L-lysine -> propane-1,3-diamine + a [deoxyhypusine synthase]-N-(4-aminobutylidene)-lysine  (cytosol)
   Genes: Ec-27_002000

3. RXN-13416
   a [deoxyhypusine synthase]-N-(4-aminobutylidene)-lysine + an [eIF5A-precursor]-lysine -> H+ + an [eIF5A-precursor]-N-(4-aminobutylidene)-lysine + a [deoxyhypusine synthase]-L-lysine  (cytosol)
   Genes: Ec-27_002000

4. RXN-13417
   H+ + an [eIF5A-precursor]-N-(4-aminobutylidene)-lysine + NADH -> NAD+ + an [eIF5A-precursor]-deoxyhypusine  (cytosol)
   Genes: Ec-27_002000

5. deoxyhypusine dioxygenase
   oxygen + a reduced electron acceptor + an [eIF5A-precursor]-deoxyhypusine -> an [eIF5A]-hypusine + H2O + an oxidized electron acceptor  (cytosol)